Cardiolipin Biosynthesis CL(a-13:0/i-19:0/i-12:0/a-25:0) (SMP0047626, PW048532)

Organism: Homo sapiens
Category: Disease

Summary
Cardiolipin (CL) is an important component of the inner mitochondrial membrane where it constitutes about 20% of the total lipid composition. It is essential for the optimal function of numerous enzymes that are involved in mitochondrial energy metabolism. (Wikipedia) Cardiolipin biosynthesis occurs mainly in the mitochondria, but there also exists an alternative synthesis route for CDP-diacylglycerol that takes place in the endoplasmic reticulum. This second route may supplement this pathway. All membrane-localized enzymes are coloured dark green in the image. First, dihydroxyacetone phosphate (or glycerone phosphate) from glycolysis is used by the cytosolic enzyme glycerol-3-phosphate dehydrogenase [NAD(+)] to synthesize sn-glycerol 3-phosphate. Second, the mitochondrial outer membrane enzyme glycerol-3-phosphate acyltransferase esterifies an acyl-group to the sn-1 position of sn-glycerol 3-phosphate to form 1-acyl-sn-glycerol 3-phosphate (lysophosphatidic acid or LPA). Third, the enzyme 1-acyl-sn-glycerol-3-phosphate acyltransferase converts LPA into phosphatidic acid (PA or 1,2-diacyl-sn-glycerol 3-phosphate) by esterifying an acyl-group to the sn-2 position of the glycerol backbone. PA is then transferred to the inner mitochondrial membrane to continue cardiolipin synthesis. Fourth, magnesium-dependent phosphatidate cytidylyltransferase catalyzes the conversion of PA into CDP-diacylglycerol. Fifth, CDP-diacylglycerol--glycerol-3-phosphate 3-phosphatidyltransferase synthesizes phosphatidylglycerophosphate (PGP). Sixth, phosphatidylglycerophosphatase and protein-tyrosine phosphatase dephosphorylates PGP to form phosphatidylglycerol (PG). Last, cardiolipin synthase catalyzes the synthesis of cardiolipin by transferring a phosphatidyl group from a second CDP-diacylglycerol to PG. It requires a divalent metal cation cofactor. Newly synthesized cardiolipins undergo remodeling, a process carried out by the enzyme tafazzin. A mutated tafazzin gene disrupts this post-synthetic remodeling and causes Barth syndrome (BTHS), an X-linked human disease (PMID: 16973164). BTHS patients seem to lack acyl specificity and consequently, many potential cardiolipin species can exist (PMID: 16226238).

Proteins
Phosphatidate cytidylyltransferase 2 (CDS2, O95674); Cardiolipin synthase (CRLS1, Q9UJA2); CDP-diacylglycerol--glycerol-3-phosphate 3-phosphatidyltransferase, mitochondrial (PGS1, Q32NB8); Glycerol-3-phosphate acyltransferase 1, mitochondrial (GPAM, Q9HCL2); Glycerol-3-phosphate dehydrogenase [NAD(+)], cytoplasmic (GPD1, P21695); Phosphatidylglycerophosphatase and protein-tyrosine phosphatase 1 (PTPMT1, Q8WUK0); 1-acyl-sn-glycerol-3-phosphate acyltransferase epsilon (AGPAT5, Q9NUQ2)

Metabolites
Anteisotridecanoyl-CoA; CDP-DG(a-13:0/i-19:0); CDP-DG(i-12:0/a-25:0); CL(a-13:0/i-19:0/i-12:0/a-25:0); Coenzyme A; Cytidine monophosphate; Cytidine triphosphate; Dihydroxyacetone phosphate; Glycerol 3-phosphate; Hydrogen Ion; Isononadecanoyl-CoA; LPA(a-13:0/0:0); NAD; NADH; PA(a-13:0/i-19:0); PG(a-13:0/i-19:0); PGP(a-13:0/i-19:0); Phosphate; Pyrophosphate; Water

Steps
1. NADH + Dihydroxyacetone phosphate + Hydrogen Ion => NAD + Glycerol 3-phosphate; enzyme: Glycerol-3-phosphate dehydrogenase [NAD(+)], cytoplasmic (GPD1)
2. Anteisotridecanoyl-CoA + Glycerol 3-phosphate => Coenzyme A + LPA(a-13:0/0:0); enzyme: Glycerol-3-phosphate acyltransferase 1, mitochondrial (GPAM)
3. LPA(a-13:0/0:0) + Isononadecanoyl-CoA => Coenzyme A + PA(a-13:0/i-19:0); enzyme: 1-acyl-sn-glycerol-3-phosphate acyltransferase epsilon (AGPAT5)
4. Cytidine triphosphate + PA(a-13:0/i-19:0) => CDP-DG(a-13:0/i-19:0) + Pyrophosphate; enzyme: Phosphatidate cytidylyltransferase 2 (CDS2); EC 2.7.7.41
5. CDP-DG(a-13:0/i-19:0) + Glycerol 3-phosphate => Cytidine monophosphate + PGP(a-13:0/i-19:0); enzyme: CDP-diacylglycerol--glycerol-3-phosphate 3-phosphatidyltransferase, mitochondrial (PGS1); EC 2.7.8.5
6. Water + PGP(a-13:0/i-19:0) => PG(a-13:0/i-19:0) + Phosphate; enzyme: Phosphatidylglycerophosphatase and protein-tyrosine phosphatase 1 (PTPMT1)
7. PG(a-13:0/i-19:0) + CDP-DG(i-12:0/a-25:0) => CL(a-13:0/i-19:0/i-12:0/a-25:0) + Cytidine monophosphate; enzyme: Cardiolipin synthase (CRLS1)

Linked pathways
Glycolysis via Dihydroxyacetone phosphate

References
PMID 16678169, PMID 21173190, PMID 22409430, PMID 18238778, PMID 16460752, PMID 24549054, PMID 7772607, PMID 14702039, PMID 17974005